AGORA2 Bacteroides clarus YIT 12056: Tryptophan metabolism
Organism: Bacteroides clarus YIT 12056
10 reactions and 12 genes.

- chorismate + L-glutamine => anthranilate + L-glutamate + H+ + Pyruvate in the cytosol. anthranilate synthase (EC 4.1.3.27), encoded by 762984.3.3103_2.peg or 762984.3.3104_1.peg.
- anthranilate + 5-Phospho-alpha-D-ribose 1-diphosphate => Diphosphate + N-(5-Phospho-D-ribosyl)anthranilate in the cytosol. anthranilate phosphoribosyltransferase (EC 2.4.2.18), encoded by 762984.3.3102_5.peg.
- N-(5-Phospho-D-ribosyl)anthranilate <=> 1-(2-Carboxyphenylamino)-1-deoxy-D-ribulose 5-phosphate in the cytosol. phosphoribosylanthranilate isomerase (EC 5.3.1.24), encoded by 762984.3.3100_6.peg.
- 1-(2-Carboxyphenylamino)-1-deoxy-D-ribulose 5-phosphate + H+ => C-(3-Indolyl)-glycerol 3-phosphate + CO2 + H2O in the cytosol. indole-3-glycerol-phosphate synthase (EC 4.1.1.48), encoded by 762984.3.3101_9.peg.
- C-(3-Indolyl)-glycerol 3-phosphate + L-serine => Glyceraldehyde 3-phosphate + H2O + L-tryptophan in the cytosol. tryptophan synthase (indoleglycerol phosphate) (EC 4.2.1.20), encoded by 762984.3.3099_10.peg or 762984.3.3105_11.peg.
- H2O + L-tryptophan <=> Indole + Ammonium + Pyruvate in the cytosol. Tryptophanase (L-tryptophan) (EC 4.1.99.1), no gene assigned.
- Indole + L-serine => H2O + L-tryptophan in the cytosol. tryptophan synthase (indole) (EC 4.2.1.122, 4.2.1.20), encoded by 762984.3.peg.3099 or 762984.3.peg.3105.
- 2-Oxoglutarate + L-tryptophan <=> L-glutamate + Indolepyruvate in the cytosol. tryptophan transaminase (EC 2.6.1.27), encoded by 762984.3.peg.277.
- C-(3-Indolyl)-glycerol 3-phosphate => Glyceraldehyde 3-phosphate + Indole in the cytosol. tryptophan synthase (indoleglycerol phosphate) (EC 4.1.2.8, 4.2.1.20), encoded by 762984.3.peg.3099 or 762984.3.peg.3105.
- chorismate + Ammonium => anthranilate + H2O + H+ + Pyruvate in the cytosol. anthranilate synthase 2 (EC 4.1.3.27), encoded by 762984.3.peg.3103 or 762984.3.peg.3104.

Genes: 762984.3.3102_5.peg, 762984.3.3103_2.peg, 762984.3.3104_1.peg, 762984.3.peg.3103, 762984.3.peg.3104, 762984.3.3101_9.peg, 762984.3.3100_6.peg, 762984.3.3099_10.peg, 762984.3.3105_11.peg, 762984.3.peg.3099, 762984.3.peg.3105, 762984.3.peg.277